KBase model GCF_000284015.1: Glutathione metabolism
Organism: Blastococcus saxobsidens DD2
4 reactions and 7 genes.
The model file names no subsystems; reactions are grouped by the subsystem or pathway that their identifiers have in BiGG, VMH, KEGG or MetaCyc, so a group may be only a fragment of its pathway.

1. L-cysteinylglycine dipeptidase, EC 3.4.11.1, 3.4.11.2, 3.4.11.23
   H2O + Cys-Gly ⇌ Glycine + L-Cysteine  (cytosol)
   Genes: BLASA_RS19575 or BLASA_RS09395 or (BLASA_RS17255 and BLASA_RS10650) or BLASA_RS06095
   KEGG R00899

2. gamma-L-Glutamyl-L-cysteine:glycine ligase (ADP-forming), EC 6.3.2.3
   ATP + Glycine + gamma-Glutamylcysteine → ADP + Phosphate + GSH + H+  (cytosol)
   Genes: BLASA_RS23165
   KEGG R00497

3. Glutathione:hydrogen-peroxide oxidoreductase, EC 1.11.1.9
   H2O2 + 2 GSH → 2 H2O + Oxidized glutathione  (cytosol)
   Genes: BLASA_RS21685
   KEGG R00274

4. glutathione gamma-glutamylaminopeptidase, EC 2.3.2.2, 3.4.19.13
   L-Glutamate + Cys-Gly → H2O + GSH  (cytosol)
   KEGG R00494